# Nucleotide metabolism - Pantoea sp. X85
KEGG pathway pane01232
Organism: Pantoea sp. X85 (Prokaryotes > Bacteria > Enterobacteria > Pantoea)
The steps and any description are KEGG's general ones. This genome's genes are matched to them by orthology.
Only part of this genome's gene assignments is listed here.
Class: Pathway map

## Deoxyribonucleotide biosynthesis, ADP/GDP/CDP/UDP => dATP/dGTP/dCTP/dUTP (module M00053, complete in this genome)
(1) ADP => dADP. dADP + Thioredoxin disulfide + H2O <=> Thioredoxin + ADP (R02017, EC 1.17.4.1). Catalysed by ribonucleoside-diphosphate reductase alpha chain: nrdA (P6287_12970), nrdE (P6287_14865); ribonucleoside-diphosphate reductase beta chain: nrdB (P6287_12975), nrdF (P6287_14870).
(2) dADP <=> dATP. ATP + dADP <=> ADP + dATP (R01137, EC 2.7.4.6). Catalysed by nucleoside-diphosphate kinase: ndk (P6287_14420).
(3) New starting compound: GDP => dGDP. dGDP + Thioredoxin disulfide + H2O <=> GDP + Thioredoxin (R02019, EC 1.17.4.1). Catalysed by ribonucleoside-diphosphate reductase alpha chain: nrdA, nrdE; ribonucleoside-diphosphate reductase beta chain: nrdB, nrdF.
(4) dGDP <=> dGTP. ATP + dGDP <=> ADP + dGTP (R01857, EC 2.7.4.6). Catalysed by nucleoside-diphosphate kinase: ndk.
(5) New starting compound: CDP => dCDP. dCDP + Thioredoxin disulfide + H2O <=> Thioredoxin + CDP (R02024, EC 1.17.4.1). Catalysed by ribonucleoside-diphosphate reductase alpha chain: nrdA, nrdE; ribonucleoside-diphosphate reductase beta chain: nrdB, nrdF.
(6) dCDP <=> dCTP. ATP + dCDP <=> ADP + dCTP (R02326, EC 2.7.4.6). Catalysed by nucleoside-diphosphate kinase: ndk.
(7) New starting compound: UDP <=> dUDP. dUDP + Thioredoxin disulfide + H2O <=> Thioredoxin + UDP (R02018, EC 1.17.4.1). Catalysed by ribonucleoside-diphosphate reductase alpha chain: nrdA, nrdE; ribonucleoside-diphosphate reductase beta chain: nrdB, nrdF.
(8) dUDP <=> dUTP. ATP + dUDP <=> ADP + dUTP (R02331, EC 2.7.4.6). Catalysed by nucleoside-diphosphate kinase: ndk.

## Pyrimidine deoxyribonucleotide biosynthesis, UDP => dTTP (module M00938, complete in this genome)
(1) UDP <=> dUDP. Reaction R02018 (nrdA, nrdE, nrdB, nrdF), as in step 7 of module M00053.
(2) dUDP <=> dUTP. Reaction R02331 (ndk), as in step 8 of module M00053.
(3) dUTP => dUMP. dUTP + H2O <=> dUMP + Diphosphate (R02100, EC 3.6.1.23). Catalysed by dUTP diphosphatase: dut (P6287_19065).
(4) dUMP => dTMP. dUMP + 5,10-Methylenetetrahydrofolate <=> Dihydrofolate + dTMP (R02101, EC 2.1.1.45). Catalysed by thymidylate synthase: thyA (P6287_15460).
(5) dTMP => dTDP. ATP + dTMP <=> ADP + dTDP (R02094, EC 2.7.4.9). Catalysed by dTMP kinase: tmk (P6287_07645).
(6) dTDP <=> dTTP. ATP + dTDP <=> ADP + dTTP (R02093, EC 2.7.4.6). Catalysed by nucleoside-diphosphate kinase: ndk.

## Pyrimidine ribonucleotide biosynthesis, UMP => UDP/UTP,CDP/CTP (module M00052, complete in this genome)
(1) UMP <=> UDP. ATP + UMP <=> ADP + UDP (R00158, EC 2.7.4.22). Catalysed by uridylate kinase: pyrH (P6287_03925).
(2) UDP <=> UTP. ATP + UDP <=> ADP + UTP (R00156, EC 2.7.4.6). Catalysed by nucleoside-diphosphate kinase: ndk.
(3) UTP => CTP. ATP + UTP + Ammonia <=> ADP + Orthophosphate + CTP (R00571, EC 6.3.4.2). Catalysed by CTP synthase: pyrG (P6287_15260). Alternatively: ATP + UTP + L-Glutamine + H2O <=> ADP + Orthophosphate + CTP + L-Glutamate (R00573, EC 6.3.4.2). Catalysed by CTP synthase: pyrG.
(4) CTP <=> CDP. ATP + CDP <=> ADP + CTP (R00570, EC 2.7.4.6). Catalysed by nucleoside-diphosphate kinase: ndk.

## Adenine ribonucleotide degradation, AMP => Urate (module M00958, partly present)
(1) AMP => IMP. Reaction R00181.
(2) IMP => Inosine. IMP + H2O <=> Inosine + Orthophosphate (R01126, EC 3.1.3.5, 3.1.3.-). Catalysed by 5'/3'-nucleotidase: surE (P6287_15170); 5'-nucleotidase / UDP-sugar diphosphatase: ushA (P6287_05170); GMP/IMP 5'-nucleotidase: yrfG (P6287_17920).
(3) From the substrate of step 1: AMP => Adenosine. AMP + H2O <=> Adenosine + Orthophosphate (R00183, EC 3.1.3.5). Catalysed by 5'/3'-nucleotidase: surE; 5'-nucleotidase / UDP-sugar diphosphatase: ushA.
(4) Adenosine => Inosine. Adenosine + H2O <=> Inosine + Ammonia (R01560, EC 3.5.4.4). Catalysed by adenosine deaminase: add (P6287_08860).
(5) Inosine <=> Hypoxanthine. Inosine + Orthophosphate <=> Hypoxanthine + alpha-D-Ribose 1-phosphate (R01863, EC 2.4.2.1). Catalysed by purine-nucleoside phosphorylase: deoD (P6287_16250); purine/pyrimidine-nucleoside phosphorylase: ppnP (P6287_04670).
(6) Hypoxanthine => Xanthine. Hypoxanthine + NAD+ + H2O <=> Xanthine + NADH + H+ (R01768, EC 1.17.1.4). Catalysed by xanthine dehydrogenase YagS FAD-binding subunit: P6287_21515; xanthine dehydrogenase large subunit: xdhB (P6287_09695); xanthine dehydrogenase YagT iron-sulfur-binding subunit: paoA (P6287_21510).
(7) Xanthine => Urate. Xanthine + NAD+ + H2O <=> Urate + NADH + H+ (R02103, EC 1.17.1.4). Catalysed by xanthine dehydrogenase YagS FAD-binding subunit: P6287_21515; xanthine dehydrogenase large subunit: xdhB; xanthine dehydrogenase YagT iron-sulfur-binding subunit: paoA.

## Guanine ribonucleotide biosynthesis, IMP => GDP,GTP (module M00050, partly present)
(1) IMP => Xanthosine 5'-phosphate. IMP + NAD+ + H2O <=> Xanthosine 5'-phosphate + NADH + H+ (R01130, EC 1.1.1.205). Catalysed by IMP dehydrogenase: guaB (P6287_14345).
(2) Xanthosine 5'-phosphate => GMP. Reaction R01230 or R01231.
(3) GMP <=> GDP. ATP + GMP <=> ADP + GDP (R00332, EC 2.7.4.8). Catalysed by guanylate kinase: gmk (P6287_19355).
(4) GDP <=> GTP. ATP + GDP <=> ADP + GTP (R00330, EC 2.7.4.6). Catalysed by nucleoside-diphosphate kinase: ndk.

## Guanine ribonucleotide degradation, GMP => Urate (module M00959, partly present)
(1) GMP => Guanosine. GMP + H2O <=> Guanosine + Orthophosphate (R01227, EC 3.1.3.5, 3.1.3.-). Catalysed by 5'/3'-nucleotidase: surE; 5'-nucleotidase / UDP-sugar diphosphatase: ushA; GMP/IMP 5'-nucleotidase: yrfG.
(2) Guanosine <=> Guanine. Guanosine + Orthophosphate <=> Guanine + alpha-D-Ribose 1-phosphate (R02147, EC 2.4.2.1). Catalysed by purine-nucleoside phosphorylase: deoD; purine/pyrimidine-nucleoside phosphorylase: ppnP.
(3) Guanine => Xanthine. Guanine + H2O <=> Xanthine + Ammonia (R01676, EC 3.5.4.3). Catalysed by guanine deaminase: guaD (P6287_09705).
(4) Xanthine => Urate. Reaction R02103 (P6287_21515, xdhB, paoA), as in step 7 of module M00958.

## Adenine ribonucleotide biosynthesis, IMP => ADP,ATP (module M00049, partly present)
(1) IMP => N6-(1,2-Dicarboxyethyl)-AMP. Reaction R01135.
(2) N6-(1,2-Dicarboxyethyl)-AMP => AMP. Reaction R01083.
(3) AMP <=> ADP. ATP + AMP <=> 2 ADP (R00127, EC 2.7.4.3). Catalysed by adenylate kinase: adk (P6287_05150).
(4) ADP <=> ATP. ATP + NDP <=> ADP + Nucleoside triphosphate (R00331, EC 2.7.4.6). Catalysed by nucleoside-diphosphate kinase: ndk.

## Further reactions
- AMP => Adenine. AMP + H2O <=> Adenine + D-Ribose 5-phosphate (R00182, EC 3.2.2.4). Catalysed by pyrimidine/purine-5'-nucleotide nucleosidase: ppnN (P6287_15345).
- Adenine <=> AMP. AMP + Diphosphate <=> Adenine + 5-Phospho-alpha-D-ribose 1-diphosphate (R00190, EC 2.4.2.7). Catalysed by adenine phosphoribosyltransferase: apt (P6287_05115).
- Hypoxanthine => IMP. IMP + Diphosphate <=> Hypoxanthine + 5-Phospho-alpha-D-ribose 1-diphosphate (R01132, EC 2.4.2.8). Catalysed by hypoxanthine phosphoribosyltransferase: hpt (P6287_03755).
- dGTP => Deoxyguanosine. dGTP + H2O <=> Deoxyguanosine + Triphosphate (R01856, EC 3.1.5.1). Catalysed by dGTPase: dgt (P6287_03875).
- dGMP => Deoxyguanosine. dGMP + H2O <=> Deoxyguanosine + Orthophosphate (R01968, EC 3.1.3.5, 3.1.3.89). Catalysed by 5'/3'-nucleotidase: surE; 5'-deoxynucleotidase: yfbR (P6287_13080); 5'-nucleotidase / UDP-sugar diphosphatase: ushA.
- Deoxyguanosine <=> Guanine. Deoxyguanosine + Orthophosphate <=> Guanine + 2-Deoxy-D-ribose 1-phosphate (R01969, EC 2.4.2.1). Catalysed by purine-nucleoside phosphorylase: deoD.
- Guanine => GMP. GMP + Diphosphate <=> Guanine + 5-Phospho-alpha-D-ribose 1-diphosphate (R01229, EC 2.4.2.22, 2.4.2.8). Catalysed by hypoxanthine phosphoribosyltransferase: hpt; xanthine phosphoribosyltransferase: gpt (P6287_04350).
- dGMP <=> dGDP. ATP + dGMP <=> ADP + dGDP (R02090, EC 2.7.4.8). Catalysed by guanylate kinase: gmk.
- CMP => Cytosine. CMP + H2O <=> Cytosine + D-Ribose 5-phosphate (R00510, EC 3.2.2.10). Catalysed by pyrimidine/purine-5'-nucleotide nucleosidase: ppnN.
- Cytosine => Uracil. Cytosine + H2O <=> Uracil + Ammonia (R00974, EC 3.5.4.1). Catalysed by cytosine/creatinine deaminase: P6287_17815.
- Uracil => UMP. UMP + Diphosphate <=> Uracil + 5-Phospho-alpha-D-ribose 1-diphosphate (R00966, EC 2.4.2.9). Catalysed by uracil phosphoribosyltransferase: upp (P6287_14265).
- UMP => Uridine. UMP + H2O <=> Uridine + Orthophosphate (R00963, EC 3.1.3.5, 3.1.3.-). Catalysed by 5'/3'-nucleotidase: surE; pyrimidine 5'-nucleotidase: yjjG (P6287_03125); 5'-nucleotidase / UDP-sugar diphosphatase: ushA.
- Uridine => UMP. ATP + Uridine <=> ADP + UMP (R00964, EC 2.7.1.48). Catalysed by uridine kinase: udk (P6287_12450).
- UMP => Uracil. UMP + H2O <=> Uracil + D-Ribose 5-phosphate (R12955, EC 3.2.2.10). Catalysed by pyrimidine/purine-5'-nucleotide nucleosidase: ppnN.
- Uridine => UMP. GTP + Uridine <=> GDP + UMP (R00968, EC 2.7.1.48). Catalysed by uridine kinase: udk.
- Uridine <=> Uracil. Uridine + Orthophosphate <=> Uracil + alpha-D-Ribose 1-phosphate (R01876, EC 2.4.2.2, 2.4.2.3). Catalysed by uridine phosphorylase: udp (P6287_00965); purine/pyrimidine-nucleoside phosphorylase: ppnP.
- CMP => Cytidine. CMP + H2O <=> Cytidine + Orthophosphate (R00511, EC 3.1.3.5, 3.1.3.-). Catalysed by 5'/3'-nucleotidase: surE; pyrimidine 5'-nucleotidase: yjjG; 5'-nucleotidase / UDP-sugar diphosphatase: ushA.
- Cytidine => CMP. ATP + Cytidine <=> ADP + CMP (R00513, EC 2.7.1.48). Catalysed by uridine kinase: udk.
- CMP <=> CDP. ATP + CMP <=> ADP + CDP (R00512, EC 2.7.4.25). Catalysed by CMP/dCMP kinase: cmk (P6287_06830).
- Cytidine => CMP. GTP + Cytidine <=> GDP + CMP (R00517, EC 2.7.1.48). Catalysed by uridine kinase: udk.
- Cytidine => Uridine. Cytidine + H2O <=> Uridine + Ammonia (R01878, EC 3.5.4.5). Catalysed by cytidine deaminase: cdd (P6287_12650).
- Cytidine <=> Cytosine. Cytidine + Orthophosphate <=> Cytosine + alpha-D-Ribose 1-phosphate (R02296, EC 2.4.2.2). Catalysed by purine/pyrimidine-nucleoside phosphorylase: ppnP.
- dUMP => dUDP. ATP + dUMP <=> ADP + dUDP (R02098, EC 2.7.4.9). Catalysed by dTMP kinase: tmk.
- dUMP => Deoxyuridine. dUMP + H2O <=> Deoxyuridine + Orthophosphate (R02102, EC 3.1.3.5, 3.1.3.89, 3.1.3.-). Catalysed by 5'/3'-nucleotidase: surE; 5'-deoxynucleotidase: yfbR; pyrimidine 5'-nucleotidase: yjjG; 5'-nucleotidase / UDP-sugar diphosphatase: ushA.
- Deoxyuridine => dUMP. ATP + Deoxyuridine <=> ADP + dUMP (R02099, EC 2.7.1.21). Catalysed by thymidine kinase: tdk (P6287_10440).
- dCMP => Deoxycytidine. dCMP + H2O <=> Deoxycytidine + Orthophosphate (R01664, EC 3.1.3.5, 3.1.3.89, 3.1.3.-). Catalysed by 5'/3'-nucleotidase: surE; 5'-deoxynucleotidase: yfbR; pyrimidine 5'-nucleotidase: yjjG; 5'-nucleotidase / UDP-sugar diphosphatase: ushA.
- dCMP <=> dCDP. ATP + dCMP <=> ADP + dCDP (R01665, EC 2.7.4.25). Catalysed by CMP/dCMP kinase: cmk.
- Deoxycytidine => Deoxyuridine. Deoxycytidine + H2O <=> Deoxyuridine + Ammonia (R02485, EC 3.5.4.5). Catalysed by cytidine deaminase: cdd.
- dCTP => dUTP. dCTP + H2O <=> dUTP + Ammonia (R02325, EC 3.5.4.13). Catalysed by dCTP deaminase: dcd (P6287_12445).
- dTMP => Thymidine. dTMP + H2O <=> Thymidine + Orthophosphate (R01569, EC 3.1.3.5, 3.1.3.89, 3.1.3.-). Catalysed by 5'/3'-nucleotidase: surE; 5'-deoxynucleotidase: yfbR; pyrimidine 5'-nucleotidase: yjjG; 5'-nucleotidase / UDP-sugar diphosphatase: ushA.
- Thymidine => dTMP. ATP + Thymidine <=> ADP + dTMP (R01567, EC 2.7.1.21). Catalysed by thymidine kinase: tdk.
- dTMP => Thymine. dTMP + H2O <=> Thymine + 2-Deoxy-D-ribose 1-phosphate (R12956, EC 3.2.2.10). Catalysed by pyrimidine/purine-5'-nucleotide nucleosidase: ppnN.
- Thymidine <=> Thymine. Thymidine + Orthophosphate <=> Thymine + 2-Deoxy-D-ribose 1-phosphate (R01570, EC 2.4.2.2, 2.4.2.4). Catalysed by thymidine phosphorylase: deoA (P6287_16260); purine/pyrimidine-nucleoside phosphorylase: ppnP.
- dTTP => dTMP. dTTP + H2O <=> dTMP + Diphosphate (R11323, EC 3.6.1.9). Catalysed by nucleoside triphosphate diphosphatase: mazG (P6287_15265).
- Adenosine <=> Adenine. Adenosine + Orthophosphate <=> Adenine + alpha-D-Ribose 1-phosphate (R01561, EC 2.4.2.1). Catalysed by purine-nucleoside phosphorylase: deoD; purine/pyrimidine-nucleoside phosphorylase: ppnP.
- Xanthine => Xanthosine 5'-phosphate. Xanthosine 5'-phosphate + Diphosphate <=> Xanthine + 5-Phospho-alpha-D-ribose 1-diphosphate (R02142, EC 2.4.2.22, 2.4.2.8). Catalysed by hypoxanthine phosphoribosyltransferase: hpt; xanthine phosphoribosyltransferase: gpt.
- Xanthosine 5'-phosphate => Xanthosine. Xanthosine 5'-phosphate + H2O <=> Xanthosine + Orthophosphate (R02719, EC 3.1.3.5). Catalysed by 5'/3'-nucleotidase: surE; 5'-nucleotidase / UDP-sugar diphosphatase: ushA.
- Xanthosine <=> Xanthine. Xanthosine + Orthophosphate <=> Xanthine + alpha-D-Ribose 1-phosphate (R02297, EC 2.4.2.1). Catalysed by purine-nucleoside phosphorylase: deoD; purine/pyrimidine-nucleoside phosphorylase: ppnP.
- ATP => AMP. ATP + H2O <=> AMP + Diphosphate (R00087, EC 3.6.1.9). Catalysed by nucleoside triphosphate diphosphatase: mazG.
- ATP => dATP. ATP + Formate <=> dATP + CO2 + H2O (R11634, EC 1.1.98.6). Catalysed by ribonucleoside-triphosphate reductase (formate): nrdD (P6287_02635).
- GTP => GMP. GTP + H2O <=> GMP + Diphosphate (R00426, EC 3.6.1.9). Catalysed by nucleoside triphosphate diphosphatase: mazG.
- GTP => dGTP. GTP + Formate <=> dGTP + CO2 + H2O (R11633, EC 1.1.98.6). Catalysed by ribonucleoside-triphosphate reductase (formate): nrdD.
- UTP => UMP. UTP + H2O <=> UMP + Diphosphate (R00662, EC 3.6.1.9). Catalysed by nucleoside triphosphate diphosphatase: mazG.
- UTP => dUTP. UTP + Formate <=> dUTP + CO2 + H2O (R11635, EC 1.1.98.6). Catalysed by ribonucleoside-triphosphate reductase (formate): nrdD.
- CTP => CMP. CTP + H2O <=> CMP + Diphosphate (R00515, EC 3.6.1.9). Catalysed by nucleoside triphosphate diphosphatase: mazG.
- CTP => dCTP. CTP + Formate <=> dCTP + CO2 + H2O (R11636, EC 1.1.98.6). Catalysed by ribonucleoside-triphosphate reductase (formate): nrdD.
- dIDP <=> dITP. ATP + dIDP <=> ADP + dITP (R03530, EC 2.7.4.6). Catalysed by nucleoside-diphosphate kinase: ndk.
- 2'-Deoxyinosine 5'-phosphate => Deoxyinosine. 2'-Deoxyinosine 5'-phosphate + H2O <=> Deoxyinosine + Orthophosphate (R12958, EC 3.1.3.5, 3.1.3.89). Catalysed by 5'/3'-nucleotidase: surE; 5'-deoxynucleotidase: yfbR; 5'-nucleotidase / UDP-sugar diphosphatase: ushA.
- Deoxyinosine <=> Hypoxanthine. Deoxyinosine + Orthophosphate <=> Hypoxanthine + 2-Deoxy-D-ribose 1-phosphate (R02748, EC 2.4.2.1). Catalysed by purine-nucleoside phosphorylase: deoD.
- XTP => XDP. XTP + H2O <=> XDP + Orthophosphate (R12589, EC 3.6.1.73). Catalysed by inosine/xanthosine triphosphatase: yjjX (P6287_03240).
- ITP => IDP. ITP + H2O <=> IDP + Orthophosphate (R00719, EC 3.6.1.73). Catalysed by inosine/xanthosine triphosphatase: yjjX.
- IDP <=> ITP. ATP + IDP <=> ADP + ITP (R00722, EC 2.7.4.6). Catalysed by nucleoside-diphosphate kinase: ndk.
- dAMP <=> dADP. ATP + dAMP <=> ADP + dADP (R01547, EC 2.7.4.3). Catalysed by adenylate kinase: adk.
- dAMP => Deoxyadenosine. dAMP + H2O <=> Deoxyadenosine + Orthophosphate (R02088, EC 3.1.3.5, 3.1.3.89). Catalysed by 5'/3'-nucleotidase: surE; 5'-deoxynucleotidase: yfbR; 5'-nucleotidase / UDP-sugar diphosphatase: ushA.
- Deoxyadenosine => Deoxyinosine. Deoxyadenosine + H2O <=> Deoxyinosine + Ammonia (R02556, EC 3.5.4.4). Catalysed by adenosine deaminase: add.
- Deoxyadenosine <=> Adenine. Deoxyadenosine + Orthophosphate <=> Adenine + 2-Deoxy-D-ribose 1-phosphate (R02557, EC 2.4.2.1). Catalysed by purine-nucleoside phosphorylase: deoD.

## Modules complete in this genome
- Pyrimidine ribonucleotide biosynthesis, UMP => UDP/UTP,CDP/CTP (M00052)
- Deoxyribonucleotide biosynthesis, ADP/GDP/CDP/UDP => dATP/dGTP/dCTP/dUTP (M00053)
- Pyrimidine deoxyribonucleotide biosynthesis, UDP => dTTP (M00938)
